Stanieria-Cyanosphaera (paromita98/RECONSTRUCTION-OF-GENOME-SCALE-METABOLIC-MODEL): neurosporene biosynthesis
Organism: Stanieria cyanosphaera
3 reactions and 1 gene.

- 2 Geranylgeranyl diphosphate → PPi + H+ + Prephytoene diphosphate in the cytosol. Geranylgeranyl-diphosphate:geranylgeranyl-diphosphate geranylgeranyltransferase (EC 2.5.1.32), encoded by NC_019748_1_3722590_3721667.
- Prephytoene diphosphate → PPi + H+ + 15-cis-Phytoene in the cytosol. prephytoene diphosphate:geranylgeranyl-diphosphate geranylgeranyltransferase (EC 2.5.1.32), encoded by NC_019748_1_3722590_3721667.
- Prephytoene diphosphate → PPi + H+ + Phytoene in the cytosol. prephytoene diphosphate:geranylgeranyl-diphosphate geranylgeranyltransferase (EC 2.5.1.32), encoded by NC_019748_1_3722590_3721667.